Thiamine metabolism in Gardnerella vaginalis
Subsystem of 2702.463 (emmamglass/bacterialvaginosis_interactions), a genome-scale metabolic model of Gardnerella vaginalis. It holds 7 reactions and 6 genes.
The model file names no subsystems; reactions are grouped by the subsystem or pathway that their identifiers have in BiGG, VMH, KEGG or MetaCyc, so a group may be only a fragment of its pathway.
Gene identifiers with a prefix, such as gvh:HMPREF9231_0090, appear to be sequence matches in KEGG and can belong to other species.

- 4-Methyl-5--2-hydroxyethyl-thiazole + ATP ⇌ 4-Methyl-5--2-phosphoethyl-thiazole + ADP + H+ in the cytosol. Hydroxyethylthiazole Kinase (EC 2.7.1.50), encoded by gvh:HMPREF9231_0090 or gvh:HMPREF9231_0999.
- Glycine → Iminoglycine + 2 H+ in the cytosol. glycine oxidase (EC 1.4.3.19), encoded by gvh:HMPREF9231_1298.
- Toxopyrimidine + ATP ⇌ ADP + H+ + 4-Amino-5-phosphomethyl-2-methylpyrimidine in the cytosol. Hydroxymethylpyrimidine Kinase (Phosphorylating) (EC 2.7.1.49), encoded by gvg:HMPREF0421_20209.
- 4-Amino-5-phosphomethyl-2-methylpyrimidine + ATP ⇌ 4-Amino-2-methyl-5-diphosphomethylpyrimidine + ADP in the cytosol. Hydroxymethylpyrimidine Phosphokinase (EC 2.7.4.7), encoded by gvg:HMPREF0421_20209.
- Thiamine phosphate + H2O → Thiamin + Phosphate + H+ in the cytosol. Rxnqt-4191.D (EC 3.1.3.-, 3.1.3.100, 3.1.3.2), encoded by psuu:Psuf_007680.
- ATP + Thiamin ⇌ AMP + TPP + H+ in the cytosol. Thiamine Pyrophosphokinase (EC 2.7.6.2), encoded by gvg:HMPREF0421_21167.
- TPP + H2O ⇌ Phosphate + H+ + Thiamine phosphate in the cytosol. Thiamin Diphosphate Phosphohydrolase (EC 3.6.1.15), encoded by psuu:Psuf_007680.